1787.14 (emmamglass/ProbioticsAndWomensHealth): Tryptophan metabolism
Organism: Mycobacterium szulgai
19 reactions and 49 genes.
The model file names no subsystems; reactions are grouped by the subsystem or pathway that their identifiers have in BiGG, VMH, KEGG or MetaCyc, so a group may be only a fragment of its pathway.
The model names genes by KEGG entries, such as sld:T261_7860. These are probably homologs, not this organism's own genes.

reaction | equation | compartment | EC | gene rule | PMID
rxn03003_c: 2-Amino-3-carboxymuconate semialdehyde carboxy-lyase | 2-Amino-3-carboxymuconate semialdehyde + H+ → 2-Aminomuconate semialdehyde + CO2 | cytosol | 4.1.1.45 | sld:T261_7860 or mcht:MCHIJ_22530 or bur:Bcep18194_C7640 or sti:Sthe_0108 or mih:BJP65_09785 or nre:BES08_20325 | -
rxn38702_c: Indole Acetamide Hydrolase | Indole-3-acetamide + H2O → NH3 + Indoleacetate | cytosol | 3.5.1.4 | mcx:BN42_50035 or mshg:MSG_04336 or mtu:Rv2363 or mkn:MKAN_06715 or mter:4434518_02591 or lagg:B0E33_10030 or mcx:BN42_40883 or mxe:MYXE_09750 | -
rxn31901_c: Indole-3-acetaldehyde:NAD+ oxidoreductase | Indoleacetaldehyde + H2O + NAD ⇌ Indoleacetate + NADH + 2 H+ | cytosol | 1.2.1.3 | mit:OCO_12500 or mkn:MKAN_20970 or mkn:MKAN_05790 or bcep:APZ15_13655 or mkn:MKAN_11260 or mmal:CKJ54_04045 or mav:MAV_1275 or fal:FRAAL2896 or myv:G155_01255 or mhad:B586_01640 or mav:MAV_4946 | -
rxn38356_c: 3-Indoleacetonitrile aminohydrolase | 2 H2O + 3-Indoleacetonitrile ⇌ NH3 + Indoleacetate | cytosol | 3.5.5.1 | mter:4434518_00326 | -
rxn02823_c: Indole-3-acetamide hydro-lyase | Indole-3-acetamide ⇌ 3-Indoleacetonitrile + H2O | cytosol | 4.2.1.84 | shy:SHJG_0832 or bgo:BM43_3445 or myn:MyAD_04355 or hadh:FRZ61_49190 | -
rxn31773_c: Tryptamine:Oxygen Oxidoreductase(Deaminating) | Tryptamine + H2O + O2 → NH3 + H2O2 + Indoleacetaldehyde | cytosol | 1.4.3.22, 1.4.3.4, 1.4.3.6 | mhad:B586_07225 or mcx:BN42_41214 or mmae:MMARE11_32620 | -
rxn18925_c: Indolepyruvate Decarboxylase | Indolepyruvate + H+ ⇌ CO2 + Indoleacetaldehyde | cytosol | 4.1.1.43, 4.1.1.74 | cem:LH23_22180 | -
rxn21114_c: Serotonin Oxidase | Serotonin + H2O + O2 → NH3 + H2O2 + 5-Hydroxyindoleacetaldehyde | cytosol | 1.4.3.4 | mhad:B586_07225 or mcx:BN42_41214 or mmae:MMARE11_32620 | -
rxn33432_c: 5-Hydroxyindoleacetaldehyde:NAD+ oxidoreductase | 5-Hydroxyindoleacetaldehyde + H2O + NAD ⇌ 5-Hydroxyindoleacetate + NADH + 2 H+ | cytosol | 1.2.1.3 | mit:OCO_12500 or mkn:MKAN_20970 or mkn:MKAN_05790 or bcep:APZ15_13655 or mkn:MKAN_11260 or mmal:CKJ54_04045 or mav:MAV_1275 or fal:FRAAL2896 or myv:G155_01255 or mhad:B586_01640 or mav:MAV_4946 | -
rxn03358_c: 3-Hydroxykynurenamine:Oxygen Oxidoreductase(Deaminating)(Flavin-Containing) | 3-Hydroxykynurenamine + O2 → Quinoline-4,8-diol + NH3 + H2O2 | cytosol | 1.4.3.4 | mhad:B586_07225 or mcx:BN42_41214 or mmae:MMARE11_32620 | -
rxn03359_c: 5-Hydroxykynurenamine:Oxygen Oxidoreductase(Deaminating)(Flavin-Containing) | 5-Hydroxykynurenamine + O2 → Quinoline-4,6-diol + NH3 + H2O2 | cytosol | 1.4.3.4 | mhad:B586_07225 or mcx:BN42_41214 or mmae:MMARE11_32620 | -
rxn11962_c: Hydorogen-peroxide:hydrogen-peroxide oxidoreductase | 2 3-Hydroxyanthranilate + 4 O2 → 2 O2- + Cinnavalininate + 2 H2O2 + 2 H+ | cytosol | 1.11.1.21, 1.11.1.6 | mavi:RC58_10495 or mmae:MMARE11_20030 or rsa:RSal33209_0845 or mav:MAV_2753 or mnv:MNVI_27730 or mshg:MSG_04711 or nfa:NFA_27070 | -
rxn02083_c: S-Adenosyl-L-methionine:amine N-methyltransferase | S-Adenosyl-L-methionine + Serotonin ⇌ N-Methylserotonin + S-Adenosyl-homocysteine + H+ | cytosol | 2.1.1.49 | pbw:D172_003270 | -
rxn01565_c: S-Adenosyl-L-methionine:amine N-methyltransferase | S-Adenosyl-L-methionine + Tryptamine ⇌ N-Methyltryptamine + S-Adenosyl-homocysteine + H+ | cytosol | 2.1.1.49 | pbw:D172_003270 | -
rxn34212_c: Arylformamidase | N-Formylkynurenine + H2O ⇌ L-Kynurenine + Formate + H+ | cytosol | 3.5.1.9 | axo:NH44784_059091 or boj:CBF45_12455 or mpg:Theba_1320 or phc:BBI08_00705 or achb:DVB37_23440 | -
rxn03362_c: Aryl-formylamine amidohydrolase | 5-Hydroxy-N-formylkynurenine + H2O ⇌ 5-Hydroxykynurenine + Formate + H+ | cytosol | 3.5.1.9 | axo:NH44784_059091 or boj:CBF45_12455 or mpg:Theba_1320 or phc:BBI08_00705 or achb:DVB37_23440 | -
rxn00729_c: N-Formylanthranilate amidohydrolase | Formylanthranilate + H2O ⇌ Formate + H+ + Anthranilate | cytosol | 3.5.1.9 | axo:NH44784_059091 or boj:CBF45_12455 or mpg:Theba_1320 or phc:BBI08_00705 or achb:DVB37_23440 | -
rxn33618_c: 2-Oxoadipate Dehydrogenase Complex | NAD + CoA + 2-Oxoadipate ⇌ NADH + CO2 + Glutaryl-CoA | cytosol | 1.2.4.2, 1.8.1.4, 2.3.1.61 | bsd:BLASA_3982 | -
rxn02743_c: 2-Aminomuconate Aminohydrolase | o-Aminomuconate + H2O → 4-Oxalocrotonate + NH3 | cytosol | 3.5.99.5 | sufl:FIL70_14010 | -